# Metabolic pathways - Carica papaya (papaya) (part 4 of 11)
KEGG pathway cpap01100
Organism: Carica papaya (papaya) (Eukaryotes > Plants > Eudicots > Papaya family)
Derived from the reference map by orthology, which does not show that the pathway is active here.

[Triacylglycerol biosynthesis (module M00089, complete in this genome)]
(3) Phosphatidate <=> 1,2-Diacyl-sn-glycerol. Phosphatidate + H2O <=> 1,2-Diacyl-sn-glycerol + Orthophosphate (R02239, EC 3.1.3.4). Catalysed by phosphatidate phosphatase LPIN: PAH1 (110809876), PAH2 (110815243).
(4) 1,2-Diacyl-sn-glycerol <=> Triacylglycerol. Triacylglycerol + CoA <=> 1,2-Diacyl-sn-glycerol + Acyl-CoA (R02251, EC 2.3.1.20). Catalysed by diacylglycerol O-acyltransferase 1: 110817535; diacylglycerol O-acyltransferase 2, plant: DGAT2 (110822322); diacylglycerol O-acyltransferase 3, plant: DGAT3 (110808333); diacylglycerol/phytol O-acyltransferase: PES1 (110809649), 110813012.

[Lipoic acid biosynthesis, plants and bacteria, octanoyl-ACP => dihydrolipoyl-E2/H (module M00881, complete in this genome)]
(1) Octanoyl-[acp] <=> [Lipoyl-carrier protein E2]-N6-octanoyl-L-lysine. Octanoyl-[acp] + Lipoyl-carrier protein E2 <=> [Lipoyl-carrier protein E2]-N6-octanoyl-L-lysine + Acyl-carrier protein (R12427, EC 2.3.1.181). Catalysed by lipoyl(octanoyl) transferase: 110813558.
(2) [Lipoyl-carrier protein E2]-N6-octanoyl-L-lysine <=> Enzyme N6-(dihydrolipoyl)lysine. [Lipoyl-carrier protein E2]-N6-octanoyl-L-lysine + [Fe-S] cluster scaffold protein carrying a [4Fe-4S]2+ cluster + 2 S-Adenosyl-L-methionine + 2 Reduced [2Fe-2S] ferredoxin + 8 H+ <=> Enzyme N6-(dihydrolipoyl)lysine + [Fe-S] cluster scaffold protein + 2 Hydrogen sulfide + 4 Fe2+ + 2 L-Methionine + 2 5'-Deoxyadenosine + 2 Oxidized [2Fe-2S] ferredoxin (R12423, EC 2.8.1.8). Catalysed by lipoyl synthase: 110810678.
(3) From the substrate of step 1: Octanoyl-[acp] <=> [Glycine cleavage system H]-N6-octanoyl-L-lysine. Octanoyl-[acp] + Glycine cleavage system H <=> [Glycine cleavage system H]-N6-octanoyl-L-lysine + Acyl-carrier protein (R12428, EC 2.3.1.181). Catalysed by lipoyl(octanoyl) transferase: 110813558; lipoyl(octanoyl) transferase 2: LIP2 (110809678).
(4) [Glycine cleavage system H]-N6-octanoyl-L-lysine <=> Dihydrolipoylprotein. [Glycine cleavage system H]-N6-octanoyl-L-lysine + [Fe-S] cluster scaffold protein carrying a [4Fe-4S]2+ cluster + 2 S-Adenosyl-L-methionine + 2 Reduced [2Fe-2S] ferredoxin + 8 H+ <=> Dihydrolipoylprotein + [Fe-S] cluster scaffold protein + 2 Hydrogen sulfide + 4 Fe2+ + 2 L-Methionine + 2 5'-Deoxyadenosine + 2 Oxidized [2Fe-2S] ferredoxin (R12424, EC 2.8.1.8). Catalysed by lipoyl synthase: 110810678.

[UDP-GlcNAc biosynthesis, eukaryotes, Fru-6P => UDP-GlcNAc (module M00892, complete in this genome)]
(1) D-Fructose 6-phosphate <=> D-Glucosamine 6-phosphate. L-Glutamine + D-Fructose 6-phosphate <=> L-Glutamate + D-Glucosamine 6-phosphate (R00768, EC 2.6.1.16). Catalysed by glutamine---fructose-6-phosphate transaminase (isomerizing): GFAT (110816332).
(2) D-Glucosamine 6-phosphate <=> N-Acetyl-D-glucosamine 6-phosphate. Acetyl-CoA + D-Glucosamine 6-phosphate <=> CoA + N-Acetyl-D-glucosamine 6-phosphate (R02058, EC 2.3.1.4). Catalysed by glucosamine-phosphate N-acetyltransferase: GNA1 (110822802).
(3) N-Acetyl-D-glucosamine 6-phosphate <=> N-Acetyl-alpha-D-glucosamine 1-phosphate (R08193, EC 5.4.2.3). Catalysed by phosphoacetylglucosamine mutase: DRT101 (110816317).
(4) N-Acetyl-alpha-D-glucosamine 1-phosphate <=> UDP-N-acetyl-alpha-D-glucosamine. UTP + N-Acetyl-alpha-D-glucosamine 1-phosphate <=> Diphosphate + UDP-N-acetyl-alpha-D-glucosamine (R00416, EC 2.7.7.23). Catalysed by UDP-N-acetylglucosamine/UDP-N-acetylgalactosamine diphosphorylase: GLCNAC1PUT2 (110817410).

[Phenylalanine biosynthesis, chorismate => arogenate => phenylalanine (module M00910, complete in this genome)]
(1) Chorismate <=> Prephenate (R01715, EC 5.4.99.5). Catalysed by chorismate mutase: CM2 (110809242), CM3 (110811710).
(2) Prephenate <=> L-Arogenate. Oxaloacetate + L-Arogenate <=> L-Aspartate + Prephenate (R01731, EC 2.6.1.78). Catalysed by bifunctional aspartate aminotransferase and glutamate/aspartate-prephenate aminotransferase: AAT. Alternatively: L-Arogenate + 2-Oxoglutarate <=> Prephenate + L-Glutamate (R07276, EC 2.6.1.79). Catalysed by bifunctional aspartate aminotransferase and glutamate/aspartate-prephenate aminotransferase: AAT.
(3) L-Arogenate <=> L-Phenylalanine. L-Arogenate <=> L-Phenylalanine + H2O + CO2 (R00691, EC 4.2.1.51, 4.2.1.91). Catalysed by arogenate/prephenate dehydratase: 110811555, 110815588, ADT2 (110825169).

[Proline metabolism (module M00972, complete in this genome)]
(1) L-Ornithine <=> L-Glutamate 5-semialdehyde. L-Ornithine + 2-Oxoglutarate <=> L-Glutamate 5-semialdehyde + L-Glutamate (R00667, EC 2.6.1.13). Catalysed by ornithine--oxo-acid transaminase: DELTA-OAT (110819646).
(2) L-Glutamate 5-semialdehyde <=> (S)-1-Pyrroline-5-carboxylate. L-Glutamate 5-semialdehyde <=> (S)-1-Pyrroline-5-carboxylate + H2O (R03314). Non-enzymatic.
(3) (S)-1-Pyrroline-5-carboxylate <=> L-Proline. L-Proline + NAD+ <=> (S)-1-Pyrroline-5-carboxylate + NADH + H+ (R01248, EC 1.5.1.2). Catalysed by pyrroline-5-carboxylate reductase: P5CR (110815249). Alternatively: L-Proline + NADP+ <=> (S)-1-Pyrroline-5-carboxylate + NADPH + H+ (R01251, EC 1.5.1.2). Catalysed by pyrroline-5-carboxylate reductase: P5CR.
(4) L-Proline <=> (S)-1-Pyrroline-5-carboxylate. L-Proline + Quinone <=> (S)-1-Pyrroline-5-carboxylate + Hydroquinone (R01253, EC 1.5.5.2). Catalysed by proline dehydrogenase: 110818760.

[Melatonin biosynthesis, plants, tryptophan => serotonin => melatonin (module M00936, complete in this genome)]
(1) L-Tryptophan <=> Tryptamine. L-Tryptophan <=> Tryptamine + CO2 (R00685, EC 4.1.1.105, 4.1.1.28). Catalysed by aromatic-L-amino-acid/L-tryptophan decarboxylase: AAS (110811546), 110814945, 110816885, 110825659.
(2) Tryptamine <=> Serotonin. Tryptamine + [Reduced NADPH---hemoprotein reductase] + Oxygen <=> Serotonin + [Oxidized NADPH---hemoprotein reductase] + H2O (R12659, EC 1.14.14.186). Catalysed by tryptamine 5-hydroxylase: 110825503.
(3) Serotonin <=> N-Acetylserotonin. Acetyl-CoA + Serotonin <=> CoA + N-Acetylserotonin (R02911, EC 2.3.1.87). Catalysed by aralkylamine N-acetyltransferase: NSI (110812909), 110814677.
(4) N-Acetylserotonin <=> Melatonin. S-Adenosyl-L-methionine + N-Acetylserotonin <=> S-Adenosyl-L-homocysteine + Melatonin (R03130, EC 2.1.1.4). Catalysed by caffeic acid 3-O-methyltransferase / acetylserotonin O-methyltransferase / flavone 3'-O-methyltransferase: OMT1; acetylserotonin O-methyltransferase, plant: 110818036, 110819013.

[Lutein biosynthesis, plants, lycopene => lutein (module M01040, complete in this genome)]
(1) Lycopene <=> delta-Carotene (R06963, EC 5.5.1.18). Catalysed by lycopene epsilon-cyclase: LUT2 (110817683).
(2) delta-Carotene <=> alpha-Carotene (R06962, EC 5.5.1.19). Catalysed by lycopene beta-cyclase: LYC (110822614).
(3) alpha-Carotene <=> Zeinoxanthin. alpha-Carotene + 2 Reduced ferredoxin + H+ + Oxygen <=> Zeinoxanthin + 2 Oxidized ferredoxin + H2O (R07530, EC 1.14.15.24, 1.14.-.-). Catalysed by beta-carotene 3-hydroxylase: 110810314; beta-ring hydroxylase: CYP97A3 (110809378).
(4) Zeinoxanthin <=> Lutein. Zeinoxanthin + [Reduced NADPH---hemoprotein reductase] + Oxygen <=> Lutein + [Oxidized NADPH---hemoprotein reductase] + H2O (R07531, EC 1.14.14.158). Catalysed by carotenoid epsilon hydroxylase: LUT1 (110822860).

[Xanthophyll cycle (module M01046, complete in this genome)]
(1) Violaxanthin <=> Antheraxanthin. Violaxanthin + Ascorbate <=> Antheraxanthin + Dehydroascorbate + H2O (R07178, EC 1.23.5.1). Catalysed by violaxanthin de-epoxidase: NPQ1 (110814926).
(2) Antheraxanthin <=> Zeaxanthin. Antheraxanthin + Ascorbate <=> Zeaxanthin + Dehydroascorbate + H2O (R07179, EC 1.23.5.1). Catalysed by violaxanthin de-epoxidase: NPQ1.
(3) Zeaxanthin <=> Antheraxanthin. Zeaxanthin + 2 Reduced ferredoxin + 2 H+ + Oxygen <=> Antheraxanthin + 2 Oxidized ferredoxin + H2O (R06946, EC 1.14.15.21). Catalysed by zeaxanthin epoxidase: ABA1 (110814468).
(4) Antheraxanthin <=> Violaxanthin. Antheraxanthin + 2 Reduced ferredoxin + 2 H+ + Oxygen <=> Violaxanthin + 2 Oxidized ferredoxin + H2O (R06947, EC 1.14.15.21). Catalysed by zeaxanthin epoxidase: ABA1.

[Zeaxanthin biosynthesis, lycopene => beta-carotene => zeaxanthin (module M01045, complete in this genome)]
(1) Lycopene <=> gamma-Carotene (R05341, EC 5.5.1.19). Catalysed by lycopene beta-cyclase: LYC.
(2) gamma-Carotene <=> beta-Carotene (R03824, EC 5.5.1.19). Catalysed by lycopene beta-cyclase: LYC.
(3) beta-Carotene => beta-Cryptoxanthin. beta-Carotene + 2 Reduced ferredoxin + H+ + Oxygen <=> beta-Cryptoxanthin + 2 Oxidized ferredoxin + H2O (R07558, EC 1.14.15.24, 1.14.-.-). Catalysed by beta-carotene 3-hydroxylase: 110810314; beta-ring hydroxylase: CYP97A3.
(4) beta-Cryptoxanthin => Zeaxanthin. beta-Cryptoxanthin + 2 Reduced ferredoxin + H+ + Oxygen <=> Zeaxanthin + 2 Oxidized ferredoxin + H2O (R07559, EC 1.14.15.24, 1.14.-.-). Catalysed by beta-carotene 3-hydroxylase: 110810314; beta-ring hydroxylase: CYP97A3.

[Serine biosynthesis, glycerate-3P => serine (module M00020, complete in this genome)]
(1) 3-Phospho-D-glycerate <=> 3-Phosphonooxypyruvate. 3-Phospho-D-glycerate + NAD+ <=> 3-Phosphonooxypyruvate + NADH + H+ (R01513, EC 1.1.1.95). Catalysed by D-3-phosphoglycerate dehydrogenase / 2-oxoglutarate reductase: 110810431, 110818796, 110824857.
(2) 3-Phosphonooxypyruvate <=> O-Phospho-L-serine. O-Phospho-L-serine + 2-Oxoglutarate <=> 3-Phosphonooxypyruvate + L-Glutamate (R04173, EC 2.6.1.52). Catalysed by phosphoserine aminotransferase: 110820802.
(3) O-Phospho-L-serine <=> L-Serine. O-Phospho-L-serine + H2O <=> L-Serine + Orthophosphate (R00582, EC 3.1.3.3). Catalysed by phosphoserine phosphatase: PSP (110811177).

[GABA (gamma-Aminobutyrate) shunt (module M00027, complete in this genome)]
(1) L-Glutamate <=> 4-Aminobutanoate. L-Glutamate <=> 4-Aminobutanoate + CO2 (R00261, EC 4.1.1.15). Catalysed by glutamate decarboxylase: 110821987, GAD4 (110823716), 110825384.
(2) 4-Aminobutanoate <=> Succinate semialdehyde. 4-Aminobutanoate + Pyruvate <=> Succinate semialdehyde + L-Alanine (R10178, EC 2.6.1.96). Catalysed by 4-aminobutyrate---pyruvate transaminase: POP2 (110821608).
(3) Succinate semialdehyde <=> Succinate. Succinate semialdehyde + NAD+ + H2O <=> Succinate + NADH + H+ (R00713, EC 1.2.1.24). Catalysed by succinate-semialdehyde dehydrogenase, mitochondrial: ALDH5F1 (110817264).

[Ethylene biosynthesis, methionine => ethylene (module M00368, complete in this genome)]
(1) L-Methionine <=> S-Adenosyl-L-methionine. Reaction R00177 (MTO3, MAT3, SAM-2, 110815517), as in step 1 of module M00034.
(2) S-Adenosyl-L-methionine <=> 1-Aminocyclopropane-1-carboxylate. S-Adenosyl-L-methionine <=> 1-Aminocyclopropane-1-carboxylate + 5'-Methylthioadenosine (R00179, EC 4.4.1.14). Catalysed by 1-aminocyclopropane-1-carboxylate synthase: 110809089, ACS11 (110810587), ACS7 (110815304); 1-aminocyclopropane-1-carboxylate synthase 1/2/6: 110811354, ACS6 (110819154).
(3) 1-Aminocyclopropane-1-carboxylate <=> Ethylene. 1-Aminocyclopropane-1-carboxylate + Ascorbate + Oxygen <=> Ethylene + Cyanide ion + Dehydroascorbate + CO2 + 2 H2O (R07214, EC 1.14.17.4). Catalysed by aminocyclopropanecarboxylate oxidase: 110808078, 110808805, 110813532.

[C10-C20 isoprenoid biosynthesis, bacteria (module M00364, complete in this genome)]
(1) Dimethylallyl diphosphate + Isopentenyl diphosphate <=> Geranyl diphosphate. Dimethylallyl diphosphate + Isopentenyl diphosphate <=> Diphosphate + Geranyl diphosphate (R01658, EC 2.5.1.1). Catalysed by farnesyl diphosphate synthase: FPS1 (110817926); geranylgeranyl diphosphate synthase, type II: GGPS1 (110807892), 110809730, GGR (110819081), 110820609; geranyl diphosphate synthase: GPS1 (110819699).
(2) Geranyl diphosphate + Isopentenyl diphosphate <=> trans,trans-Farnesyl diphosphate. Geranyl diphosphate + Isopentenyl diphosphate <=> Diphosphate + trans,trans-Farnesyl diphosphate (R02003, EC 2.5.1.10). Catalysed by farnesyl diphosphate synthase: FPS1; geranylgeranyl diphosphate synthase, type II: GGPS1, 110809730, GGR, 110820609.
(3) trans,trans-Farnesyl diphosphate + Isopentenyl diphosphate <=> Geranylgeranyl diphosphate. trans,trans-Farnesyl diphosphate + Isopentenyl diphosphate <=> Diphosphate + Geranylgeranyl diphosphate (R02061, EC 2.5.1.29). Catalysed by geranylgeranyl diphosphate synthase, type II: GGPS1, 110809730, GGR, 110820609.

[Inositol phosphate metabolism, Ins(1,3,4)P3 => phytate (module M00132, complete in this genome)]
(1) 1D-myo-Inositol 1,3,4-trisphosphate <=> 1D-myo-Inositol 1,3,4,6-tetrakisphosphate. ATP + 1D-myo-Inositol 1,3,4-trisphosphate <=> ADP + 1D-myo-Inositol 1,3,4,6-tetrakisphosphate (R03429, EC 2.7.1.159). Catalysed by inositol-1,3,4-trisphosphate 5/6-kinase / inositol-tetrakisphosphate 1-kinase: ITPK1 (110806975), 110807834, 110810477; inositol-1,3,4-trisphosphate 5/6-kinase: ITPK4 (110818104).
(2) 1D-myo-Inositol 1,3,4,6-tetrakisphosphate <=> 1D-myo-Inositol 1,3,4,5,6-pentakisphosphate. ATP + 1D-myo-Inositol 1,3,4,6-tetrakisphosphate <=> ADP + 1D-myo-Inositol 1,3,4,5,6-pentakisphosphate (R03478, EC 2.7.1.140). Catalysed by inositol-polyphosphate multikinase: IPK2A (110820479).
(3) 1D-myo-Inositol 1,3,4,5,6-pentakisphosphate <=> Phytic acid. Phytic acid + ADP <=> 1D-myo-Inositol 1,3,4,5,6-pentakisphosphate + ATP (R05202, EC 2.7.1.158). Catalysed by inositol-pentakisphosphate 2-kinase: 110810565, 110810798.

[Flavonoid biosynthesis, naringenin => pelargonidin (module M00138, complete in this genome)]
(1) Naringenin <=> Dihydrokaempferol. Naringenin + 2-Oxoglutarate + Oxygen <=> Dihydrokaempferol + Succinate + CO2 (R02444, EC 1.14.11.9). Catalysed by naringenin 3-dioxygenase: F3H (110822393).
(2) Dihydrokaempferol <=> cis-3,4-Leucopelargonidin. cis-3,4-Leucopelargonidin + NADP+ <=> Dihydrokaempferol + NADPH + H+ (R03123, EC 1.1.1.219). Catalysed by bifunctional dihydroflavonol 4-reductase/flavanone 4-reductase: 110820638.
(3) cis-3,4-Leucopelargonidin <=> Pelargonidin. cis-3,4-Leucopelargonidin + 2-Oxoglutarate + Oxygen <=> Pelargonidin + Succinate + CO2 + 2 H2O (R04276, EC 1.14.20.4). Catalysed by anthocyanidin synthase: LDOX (110817557).

[Proline biosynthesis, glutamate => proline (module M00015, complete in this genome)]
(1) L-Glutamate <=> L-Glutamyl 5-phosphate. ATP + L-Glutamate <=> ADP + L-Glutamyl 5-phosphate (R00239, EC 2.7.2.11). Catalysed by delta-1-pyrroline-5-carboxylate synthetase: P5CS1 (110822736).
(2) L-Glutamyl 5-phosphate <=> L-Glutamate 5-semialdehyde. L-Glutamate 5-semialdehyde + Orthophosphate + NADP+ <=> L-Glutamyl 5-phosphate + NADPH + H+ (R03313, EC 1.2.1.41). Catalysed by delta-1-pyrroline-5-carboxylate synthetase: P5CS1.
(3) L-Glutamate 5-semialdehyde <=> (S)-1-Pyrroline-5-carboxylate. L-Glutamate 5-semialdehyde <=> (S)-1-Pyrroline-5-carboxylate + H2O (R03314). Non-enzymatic.
(4) (S)-1-Pyrroline-5-carboxylate <=> L-Proline. Reaction R01251 (P5CR), as in step 3 of module M00972.

[Acylglycerol degradation (module M00098, complete in this genome)]
(1) Triacylglycerol <=> 1,2-Diacyl-sn-glycerol. Triacylglycerol + H2O <=> 1,2-Diacyl-sn-glycerol + Fatty acid (R02250, EC 3.1.1.3). Catalysed by TAG lipase / steryl ester hydrolase / phospholipase A2 / LPA acyltransferase: SDP1.
(2) 1,2-Diacyl-sn-glycerol <=> 1-Acylglycerol. 1,2-Diacyl-sn-glycerol + H2O <=> 1-Acylglycerol + Fatty acid (R02687, EC 3.1.1.3). Catalysed by TAG lipase / steryl ester hydrolase / phospholipase A2 / LPA acyltransferase: SDP1.
(3) 1-Acylglycerol <=> Glycerol. 1-Acylglycerol + H2O <=> Glycerol + Fatty acid (R01351, EC 3.1.1.23). Catalysed by acylglycerol lipase: 110817792, 110823206, 110824031.

[Betaine biosynthesis, choline => betaine (module M00555, complete in this genome)]
(1) Choline <=> Betaine aldehyde. Choline + Oxygen + 2 Reduced ferredoxin + 2 H+ <=> Betaine aldehyde + 2 H2O + 2 Oxidized ferredoxin (R07409, EC 1.14.15.7). Catalysed by choline monooxygenase: 110809807.
(2) Betaine aldehyde <=> Betaine. Betaine aldehyde + NAD+ + H2O <=> Betaine + NADH + 2 H+ (R02565, EC 1.2.1.8). Catalysed by betaine-aldehyde dehydrogenase: ALDH10A9 (110816839); aldehyde dehydrogenase family 7 member A1: ALDH7B4 (110818468). Alternatively: Betaine aldehyde + NADP+ + H2O <=> Betaine + NADPH + 2 H+ (R02566, EC 1.2.1.8). Catalysed by betaine-aldehyde dehydrogenase: ALDH10A9; aldehyde dehydrogenase family 7 member A1: ALDH7B4.

[Assimilatory nitrate reduction, nitrate => ammonia (module M00531, complete in this genome)]
(1) Nitrate <=> Nitrite. Nitrite + NAD+ + H2O <=> Nitrate + NADH + H+ (R00794, EC 1.7.1.1, 1.7.1.2). Catalysed by nitrate reductase (NAD(P)H): 110815200. Alternatively: Nitrite + NADP+ + H2O <=> Nitrate + NADPH + H+ (R00796, EC 1.7.1.2, 1.7.1.3). Catalysed by nitrate reductase (NAD(P)H): 110815200.
(2) Nitrite <=> Ammonia. Ammonia + 2 H2O + 6 Oxidized ferredoxin <=> Nitrite + 6 Reduced ferredoxin + 6 H+ (R00790, EC 1.7.7.1). Catalysed by ferredoxin-nitrite reductase: NIR1 (110813767).

[Pectin degradation (module M00081, complete in this genome)]
(1) Pectin <=> Pectate. Pectin + n H2O <=> n Methanol + Pectate (R02362, EC 3.1.1.11). Catalysed by pectinesterase: PMEPCRA (110806763), ATPMEPCRB (110808115), 110808164, 110808311, 110808373, 110808377, 110808384, 110810630, 110812032, 110812033, 110815072, 110815333, 110815404, 110816074, 110816231, 110817054, PE11 (110818178), PME2 (110818405), PME31 (110820172), QRT1 (110820734), 110823229, 110823231, 110823299, 110823408, 110825839, 110825840.
(2) Pectate <=> Digalacturonate. Pectate + H2O <=> Digalacturonate + Pectate (R02360, EC 3.2.1.15). Catalysed by polygalacturonase: 110809302, 110809304, 110810210, 110811267, 110813488, 110813489, 110816579, 110817658, 110820259, 110821161, 110821165, 110821167, 110826218, 110826273, 110826274, 110826279, 110826281.
(3) Digalacturonate <=> D-Galacturonate. Digalacturonate + H2O <=> 2 D-Galacturonate (R07413, EC 3.2.1.67). Catalysed by galacturan 1,4-alpha-galacturonidase: PGA4 (110808117), 110808686, 110808687, 110809879, 110813113, 110815026, 110815424, 110820745.

[Phosphatidylethanolamine (PE) biosynthesis, ethanolamine => PE (module M00092, complete in this genome)]
(1) Ethanolamine <=> Ethanolamine phosphate. ATP + Ethanolamine <=> ADP + Ethanolamine phosphate (R01468, EC 2.7.1.82). Catalysed by ethanolamine kinase: EMB1187 (110812663); choline/ethanolamine kinase: 110818211.
(2) Ethanolamine phosphate <=> CDP-ethanolamine. CTP + Ethanolamine phosphate <=> Diphosphate + CDP-ethanolamine (R02038, EC 2.7.7.14). Catalysed by ethanolamine-phosphate cytidylyltransferase: 110809828.
(3) CDP-ethanolamine <=> Phosphatidylethanolamine. CDP-ethanolamine + 1,2-Diacyl-sn-glycerol <=> CMP + Phosphatidylethanolamine (R02057, EC 2.7.8.1). Catalysed by ethanolaminephosphotransferase: AAPT1 (110824047).

[Arginine biosynthesis, ornithine => arginine (module M00844, complete in this genome)]
(1) Carbamoyl phosphate + L-Ornithine <=> L-Citrulline. Carbamoyl phosphate + L-Ornithine <=> Orthophosphate + L-Citrulline (R01398, EC 2.1.3.3). Catalysed by ornithine carbamoyltransferase: OTC (110814383).
(2) L-Citrulline + L-Aspartate <=> N-(L-Arginino)succinate. ATP + L-Citrulline + L-Aspartate <=> AMP + Diphosphate + N-(L-Arginino)succinate (R01954, EC 6.3.4.5). Catalysed by argininosuccinate synthase: 110810091.
(3) N-(L-Arginino)succinate <=> L-Arginine + Fumarate. N-(L-Arginino)succinate <=> Fumarate + L-Arginine (R01086, EC 4.3.2.1). Catalysed by argininosuccinate lyase: 110818863.

[UDP-Xyl/L-Ara biosynthesis, UDP-Glc => UDP-Xyl => UDP-L-Ala (module M00997, complete in this genome)]
(1) UDP-glucose <=> UDP-glucuronate. UDP-glucose + H2O + 2 NAD+ <=> UDP-glucuronate + 2 NADH + 2 H+ (R00286, EC 1.1.1.22). Catalysed by UDPglucose 6-dehydrogenase: 110811129, 110820228, UGD1 (110823979).
(2) UDP-glucuronate <=> UDP-D-xylose. UDP-glucuronate <=> UDP-D-xylose + CO2 (R01384, EC 4.1.1.35). Catalysed by UDP-glucuronate decarboxylase: UXS6 (110806944), UXS1 (110809887), UXS4 (110821427), 110824250; UDP-apiose/xylose synthase: 110815574.
(3) UDP-D-xylose <=> UDP-L-arabinose. UDP-L-arabinose <=> UDP-D-xylose (R01473, EC 5.1.3.5). Catalysed by UDP-arabinose 4-epimerase: MUR4 (110826064).

[Sulfoquinovosyldiacylglycerol (SQDG) biosynthesis, glucose-1P => SQDG (module M01048, complete in this genome)]
(1) D-Glucose 1-phosphate <=> UDP-glucose. Reaction R00289 (110807265, USP, UGP3), as in step 1 of module M00854.
(2) UDP-glucose <=> UDP-6-sulfoquinovose. UDP-glucose + Sulfite <=> UDP-6-sulfoquinovose + H2O (R05775, EC 3.13.1.1). Catalysed by UDP-sulfoquinovose synthase: SQD1 (110822050).
(3) UDP-6-sulfoquinovose + 1,2-Diacyl-sn-glycerol <=> Sulfoquinovosyldiacylglycerol. UDP-6-sulfoquinovose + 1,2-Diacyl-sn-glycerol <=> Sulfoquinovosyldiacylglycerol + UDP (R06867). Catalysed by sulfoquinovosyltransferase: SQD2 (110807715).

[UDP-L-Rha biosynthesis, UDP-Glc => UDP-L-Rha (module M01021, complete in this genome)]
(1) UDP-glucose <=> UDP-4-dehydro-6-deoxy-D-glucose. UDP-glucose <=> UDP-4-dehydro-6-deoxy-D-glucose + H2O (R00293, EC 4.2.1.76). Catalysed by UDP-glucose 4,6-dehydratase: 110815034, 110818523, RHM1 (110825281).
(2) UDP-4-dehydro-6-deoxy-D-glucose <=> UDP-4-keto-rhamnose (R08704, EC 1.1.1.-, 5.1.3.-). Catalysed by 3,5-epimerase/4-reductase: NRS/ER (110817577).
(3) UDP-4-keto-rhamnose <=> UDP-L-rhamnose. UDP-4-keto-rhamnose + NADPH + H+ <=> UDP-L-rhamnose + NADP+ (R08705, EC 1.1.1.-). Catalysed by 3,5-epimerase/4-reductase: NRS/ER.

[UDP-GlcA biosynthesis, myo-inositol => GlcA => UDP-GlcA (module M00994, complete in this genome)]
(1) myo-Inositol <=> D-Glucuronate. myo-Inositol + Oxygen <=> D-Glucuronate + H2O (R01184, EC 1.13.99.1). Catalysed by inositol oxygenase: 110812437, 110825743.
(2) D-Glucuronate <=> D-Glucuronate 1-phosphate. ATP + D-Glucuronate <=> ADP + D-Glucuronate 1-phosphate (R01476, EC 2.7.1.43). Catalysed by glucuronokinase: 110810228.
(3) D-Glucuronate 1-phosphate <=> UDP-glucuronate. UTP + D-Glucuronate 1-phosphate <=> Diphosphate + UDP-glucuronate (R01381, EC 2.7.7.64). Catalysed by UDP-sugar pyrophosphorylase: USP.

[Assimilatory sulfate reduction, plants, sulfate => H2S (module M00987, complete in this genome)]
(1) Sulfate <=> Adenylyl sulfate. ATP + Sulfate <=> Diphosphate + Adenylyl sulfate (R00529, EC 2.7.7.4). Catalysed by 3'-phosphoadenosine 5'-phosphosulfate synthase: APS1 (110815868).
(2) Adenylyl sulfate <=> Sulfite. AMP + Sulfite + Glutathione disulfide <=> Adenylyl sulfate + 2 Glutathione (R05717, EC 1.8.4.9). Catalysed by adenylyl-sulfate reductase (glutathione): 110808072, 110820839, 110820876.
(3) Sulfite <=> Hydrogen sulfide. Hydrogen sulfide + 6 Oxidized ferredoxin + 3 H2O <=> Sulfite + 6 Reduced ferredoxin + 6 H+ (R00859, EC 1.8.7.1). Catalysed by sulfite reductase (ferredoxin): SIR (110815074).

[Cysteine biosynthesis, serine => cysteine (module M00021, complete in this genome)]
(1) L-Serine <=> O-Acetyl-L-serine. L-Serine + Acetyl-CoA <=> O-Acetyl-L-serine + CoA (R00586, EC 2.3.1.30). Catalysed by serine O-acetyltransferase: 110814467, 110817896, 110820847, SERAT1;1 (110822005).
(2) O-Acetyl-L-serine + Hydrogen sulfide <=> L-Cysteine. O-Acetyl-L-serine + Hydrogen sulfide <=> L-Cysteine + Acetate (R00897, EC 2.5.1.47). Catalysed by cysteine synthase: 110809627, 110809634, 110809657, 110820861, 110821207; L-3-cyanoalanine synthase/ cysteine synthase: CYSC1 (110820910).

[Glutathione biosynthesis, glutamate => glutathione (module M00118, complete in this genome)]
(1) L-Glutamate <=> gamma-L-Glutamyl-L-cysteine. ATP + L-Glutamate + L-Cysteine <=> ADP + Orthophosphate + gamma-L-Glutamyl-L-cysteine (R00894, EC 6.3.2.2). Catalysed by glutamate---cysteine ligase: GSH1 (110812757).
(2) gamma-L-Glutamyl-L-cysteine <=> Glutathione. ATP + gamma-L-Glutamyl-L-cysteine + Glycine <=> ADP + Orthophosphate + Glutathione (R00497, EC 6.3.2.3). Catalysed by glutathione synthase: GSH2 (110815353).

[Flavanone biosynthesis, p-coumaroyl-CoA => liquiritigenin (module M00940, complete in this genome)]
(1) p-Coumaroyl-CoA <=> Isoliquiritigenin. p-Coumaroyl-CoA + 3 Malonyl-CoA + NADPH + H+ <=> Isoliquiritigenin + 4 CoA + 3 CO2 + NADP+ + H2O (R06568, EC 2.3.1.170). Catalysed by chalcone synthase: TT4, 110814000; chalcone reductase: 110817176.
(2) Isoliquiritigenin <=> Liquiritigenin (R06556, EC 5.5.1.6). Catalysed by chalcone isomerase: TT5, CHIL.

[Plastoquinone biosynthesis, homogentisate + solanesyl-PP => plastoquinol (module M00933, complete in this genome)]
(1) Homogentisate + all-trans-Nonaprenyl diphosphate <=> 2-Methyl-6-solanyl-1,4-benzoquinol. Homogentisate + all-trans-Nonaprenyl diphosphate <=> 2-Methyl-6-solanyl-1,4-benzoquinol + Diphosphate + CO2 (R08782, EC 2.5.1.117). Catalysed by homogentisate solanesyltransferase: 110811676.
(2) 2-Methyl-6-solanyl-1,4-benzoquinol <=> Plastoquinol-9. S-Adenosyl-L-methionine + 2-Methyl-6-solanyl-1,4-benzoquinol <=> S-Adenosyl-L-homocysteine + Plastoquinol-9 (R10709, EC 2.1.1.295). Catalysed by MPBQ/MSBQ methyltransferase: APG1.

[UDP-L-Ara biosynthesis, L-Ala => UDP-L-Ala (module M00998, complete in this genome)]
(1) L-Arabinose <=> beta-L-Arabinose 1-phosphate. ATP + L-Arabinose <=> ADP + beta-L-Arabinose 1-phosphate (R01754, EC 2.7.1.46). Catalysed by L-arabinokinase: 110808245, 110809818.
(2) beta-L-Arabinose 1-phosphate <=> UDP-L-arabinose. UTP + beta-L-Arabinose 1-phosphate <=> Diphosphate + UDP-L-arabinose (R03077, EC 2.7.7.64). Catalysed by UDP-sugar pyrophosphorylase: USP.

[GDP-L-Fuc biosynthesis, GDP-Man => GDP-L-Fuc (module M01016, complete in this genome)]
(1) GDP-mannose <=> GDP-4-dehydro-6-deoxy-D-mannose. GDP-mannose <=> GDP-4-dehydro-6-deoxy-D-mannose + H2O (R00888, EC 4.2.1.47). Catalysed by GDPmannose 4,6-dehydratase: GMD1 (110822457).
(2) GDP-4-dehydro-6-deoxy-D-mannose <=> GDP-L-fucose. GDP-L-fucose + NADP+ <=> GDP-4-dehydro-6-deoxy-D-mannose + NADPH + H+ (R05692, EC 1.1.1.271). Catalysed by GDP-L-fucose synthase: 110815936.

[GDP-L-Fuc biosynthesis, L-Fuc => GDP-L-Fuc (module M01001, complete in this genome)]
(1) L-Fucose <=> L-Fucose 1-phosphate. ATP + L-Fucose <=> ADP + L-Fucose 1-phosphate (R03161, EC 2.7.1.52). Catalysed by fucokinase / fucose-1-phosphate guanylyltransferase: FKGP (110808528).
(2) L-Fucose 1-phosphate <=> GDP-L-fucose. GTP + L-Fucose 1-phosphate <=> Diphosphate + GDP-L-fucose (R01951, EC 2.7.7.30). Catalysed by fucokinase / fucose-1-phosphate guanylyltransferase: FKGP.

[Jasmonic acid biosynthesis (module M00113, partly present)]
(1) (9Z,12Z,15Z)-Octadecatrienoic acid <=> 13(S)-HPOT. (9Z,12Z,15Z)-Octadecatrienoic acid + Oxygen <=> 13(S)-HPOT (R07869, EC 1.13.11.12). Catalysed by lipoxygenase: LOX6 (110816034), 110818329, 110821650, 110822645, 110822659.
(2) 13(S)-HPOT <=> (9Z,15Z)-(13S)-12,13-Epoxyoctadeca-9,11,15-trienoic acid. Reaction R07863. No gene is listed for this step.
(3) (9Z,15Z)-(13S)-12,13-Epoxyoctadeca-9,11,15-trienoic acid <=> (9S,13S,15Z)-12-Oxophyto-10,15-dienoate (R03402, EC 5.3.99.6). Catalysed by allene oxide cyclase: 110807225.
(4) (9S,13S,15Z)-12-Oxophyto-10,15-dienoate <=> (9S,13S,15Z)-12-Oxo-10,11-dihydrophyto-15-enoate. (9S,13S,15Z)-12-Oxo-10,11-dihydrophyto-15-enoate + NADP+ <=> (9S,13S,15Z)-12-Oxophyto-10,15-dienoate + NADPH + H+ (R03401, EC 1.3.1.42). Catalysed by 12-oxophytodienoic acid reductase: OPR3 (110817698), 110818771, 110818849.
(5) (9S,13S,15Z)-12-Oxo-10,11-dihydrophyto-15-enoate <=> OPC8-CoA. ATP + (9S,13S,15Z)-12-Oxo-10,11-dihydrophyto-15-enoate + CoA <=> AMP + Diphosphate + OPC8-CoA (R07887, EC 6.2.1.-). Catalysed by OPC-8:0 CoA ligase 1: 110817853, 110818041.
(6) OPC8-CoA <=> trans-2-Enoyl-OPC8-CoA. OPC8-CoA + FAD <=> trans-2-Enoyl-OPC8-CoA + FADH2 (R07888, EC 1.3.3.6). Catalysed by acyl-CoA oxidase: 110811431, 110815050, ACX2, ACX4.
(7) trans-2-Enoyl-OPC8-CoA => 3-Oxo-OPC8-CoA. 3-Hydroxy-OPC8-CoA <=> trans-2-Enoyl-OPC8-CoA + H2O (R07889, EC 4.2.1.17). Catalysed by enoyl-CoA hydratase/3-hydroxyacyl-CoA dehydrogenase: MFP2. Alternatively: 3-Hydroxy-OPC8-CoA + NAD+ <=> 3-Oxo-OPC8-CoA + NADH + H+ (R07890, EC 1.1.1.211, 1.1.1.35). Catalysed by enoyl-CoA hydratase/3-hydroxyacyl-CoA dehydrogenase: MFP2.
(8) 3-Oxo-OPC8-CoA <=> OPC6-CoA. OPC6-CoA + Acetyl-CoA <=> CoA + 3-Oxo-OPC8-CoA (R07891, EC 2.3.1.16). Catalysed by acetyl-CoA acyltransferase 1: PKT4, KAT5.
(9) OPC6-CoA <=> trans-2-Enoyl-OPC6-CoA. OPC6-CoA + FAD <=> trans-2-Enoyl-OPC6-CoA + FADH2 (R07892, EC 1.3.3.6). Catalysed by acyl-CoA oxidase: 110811431, 110815050, ACX2, ACX4.
(10) trans-2-Enoyl-OPC6-CoA => 3-Oxo-OPC6-CoA. 3-Hydroxy-OPC6-CoA <=> trans-2-Enoyl-OPC6-CoA + H2O (R07893, EC 4.2.1.17). Catalysed by enoyl-CoA hydratase/3-hydroxyacyl-CoA dehydrogenase: MFP2. Alternatively: 3-Hydroxy-OPC6-CoA + NAD+ <=> 3-Oxo-OPC6-CoA + NADH + H+ (R07894, EC 1.1.1.211, 1.1.1.35). Catalysed by enoyl-CoA hydratase/3-hydroxyacyl-CoA dehydrogenase: MFP2.
(11) 3-Oxo-OPC6-CoA <=> OPC4-CoA. OPC4-CoA + Acetyl-CoA <=> CoA + 3-Oxo-OPC6-CoA (R07895, EC 2.3.1.16). Catalysed by acetyl-CoA acyltransferase 1: PKT4, KAT5.
(12) OPC4-CoA <=> trans-2-Enoyl-OPC4-CoA. OPC4-CoA + FAD <=> trans-2-Enoyl-OPC4-CoA + FADH2 (R07896, EC 1.3.3.6). Catalysed by acyl-CoA oxidase: 110811431, 110815050, ACX2, ACX4.
(13) trans-2-Enoyl-OPC4-CoA => 3-Oxo-OPC4-CoA. 3-Hydroxy-OPC4-CoA <=> trans-2-Enoyl-OPC4-CoA + H2O (R07897, EC 4.2.1.17). Catalysed by enoyl-CoA hydratase/3-hydroxyacyl-CoA dehydrogenase: MFP2. Alternatively: 3-Hydroxy-OPC4-CoA + NAD+ <=> 3-Oxo-OPC4-CoA + NADH + H+ (R07898, EC 1.1.1.211, 1.1.1.35). Catalysed by enoyl-CoA hydratase/3-hydroxyacyl-CoA dehydrogenase: MFP2.
(14) 3-Oxo-OPC4-CoA <=> (+)-7-Isojasmonic acid CoA. (+)-7-Isojasmonic acid CoA + Acetyl-CoA <=> CoA + 3-Oxo-OPC4-CoA (R07899, EC 2.3.1.16). Catalysed by acetyl-CoA acyltransferase 1: PKT4, KAT5.
(15) (+)-7-Isojasmonic acid CoA <=> (+)-7-Isojasmonic acid. Reaction R07902. No gene is listed for this step.

[Phytosterol biosynthesis, squalene 2,3-epoxide => campesterol/sitosterol (module M00917, partly present)]
(1) (S)-2,3-Epoxysqualene <=> Cycloartenol (R03200, EC 5.4.99.8). Catalysed by cycloartenol synthase: 110807341, 110811331, 110811369.
(2) Cycloartenol <=> 24-Methylidenecycloartanol. Cycloartenol + S-Adenosyl-L-methionine <=> 24-Methylidenecycloartanol + S-Adenosyl-L-homocysteine (R07481, EC 2.1.1.41). Catalysed by sterol 24-C-methyltransferase: SMT1 (110809321).
(3) 24-Methylidenecycloartanol <=> 3beta-Hydroxy-4beta,14alpha-dimethyl-9beta,19-cyclo-5alpha-ergost-24(24(1))-en-4alpha-carboxylate. 24-Methylidenecycloartanol + 6 Ferrocytochrome b5 + 3 Oxygen + 6 H+ <=> 3beta-Hydroxy-4beta,14alpha-dimethyl-9beta,19-cyclo-5alpha-ergost-24(24(1))-en-4alpha-carboxylate + 6 Ferricytochrome b5 + 4 H2O (R12377, EC 1.14.18.10). Catalysed by plant 4,4-dimethylsterol C-4alpha-methyl-monooxygenase: 110817604, 110819441.
(4) 3beta-Hydroxy-4beta,14alpha-dimethyl-9beta,19-cyclo-5alpha-ergost-24(24(1))-en-4alpha-carboxylate <=> Cycloeucalenone. 3beta-Hydroxy-4beta,14alpha-dimethyl-9beta,19-cyclo-5alpha-ergost-24(24(1))-en-4alpha-carboxylate + NAD+ <=> Cycloeucalenone + NADH + CO2 + H+ (R12371, EC 1.1.1.418). Catalysed by plant 3beta-hydroxysteroid-4alpha-carboxylate 3-dehydrogenase: 110812016, 110821405.
(5) Cycloeucalenone <=> Cycloeucalenol. Reaction R12399. No gene is listed for this step.
(6) Cycloeucalenol <=> Obtusifoliol (R03775, EC 5.5.1.9). Catalysed by cycloeucalenol cycloisomerase: CPI1 (110820324).
(7) Obtusifoliol <=> 4alpha-Methyl-5alpha-ergosta-8,14,24(28)-trien-3beta-ol. Obtusifoliol + 3 [Reduced NADPH---hemoprotein reductase] + 3 Oxygen <=> 4alpha-Methyl-5alpha-ergosta-8,14,24(28)-trien-3beta-ol + Formate + 3 [Oxidized NADPH---hemoprotein reductase] + 4 H2O (R05731, EC 1.14.14.154). Catalysed by sterol 14alpha-demethylase: CYP51G1 (110809570).
(8) 4alpha-Methyl-5alpha-ergosta-8,14,24(28)-trien-3beta-ol <=> 4alpha-Methylfecosterol. 4alpha-Methyl-5alpha-ergosta-8,14,24(28)-trien-3beta-ol + NADPH + H+ <=> 4alpha-Methylfecosterol + NADP+ (R07483, EC 1.3.1.70). Catalysed by Delta14-sterol reductase: FK (110819749).
(9) 4alpha-Methylfecosterol <=> 24-Methylenelophenol. Reaction R07484. No gene is listed for this step.
(10) 24-Methylenelophenol <=> 24-Ethylidenelophenol. S-Adenosyl-L-methionine + 24-Methylenelophenol <=> S-Adenosyl-L-homocysteine + 24-Ethylidenelophenol (R05776, EC 2.1.1.143). Catalysed by 24-methylenesterol C-methyltransferase: SMT3 (110818251).
(11) 24-Ethylidenelophenol <=> 4alpha-Carboxy-stigmasta-7,24(24(1))-dien-3beta-ol. 24-Ethylidenelophenol + 6 Ferrocytochrome b5 + 3 Oxygen + 6 H+ <=> 4alpha-Carboxy-stigmasta-7,24(24(1))-dien-3beta-ol + 6 Ferricytochrome b5 + 4 H2O (R12379, EC 1.14.18.11). Catalysed by plant 4alpha-monomethylsterol monooxygenase: 110812189.
(12) 4alpha-Carboxy-stigmasta-7,24(24(1))-dien-3beta-ol <=> Avenastenone. 4alpha-Carboxy-stigmasta-7,24(24(1))-dien-3beta-ol + NAD+ <=> Avenastenone + NADH + CO2 + H+ (R12376, EC 1.1.1.418). Catalysed by plant 3beta-hydroxysteroid-4alpha-carboxylate 3-dehydrogenase: 110812016, 110821405.
(13) Avenastenone <=> Delta7-Avenasterol. Reaction R12401. No gene is listed for this step.
(14) Delta7-Avenasterol <=> 5-Dehydroavenasterol. Delta7-Avenasterol + 2 Ferrocytochrome b5 + Oxygen + 2 H+ <=> 5-Dehydroavenasterol + 2 Ferricytochrome b5 + 2 H2O (R07486, EC 1.14.19.20). Catalysed by Delta7-sterol 5-desaturase: 110807494.
(15) 5-Dehydroavenasterol <=> Isofucosterol (R07487, EC 1.3.1.21). Catalysed by 7-dehydrocholesterol reductase: DWF5 (110808001).
(16) Isofucosterol <=> beta-Sitosterol. Reaction R07488. No gene is listed for this step.
(17) From the product of step 9: 24-Methylenelophenol <=> 3beta-Hydroxyergosta-7,24(24(1))-dien-4alpha-carboxylate. 24-Methylenelophenol + 6 Ferrocytochrome b5 + 3 Oxygen + 6 H+ <=> 3beta-Hydroxyergosta-7,24(24(1))-dien-4alpha-carboxylate + 6 Ferricytochrome b5 + 4 H2O (R12378, EC 1.14.18.11). Catalysed by plant 4alpha-monomethylsterol monooxygenase: 110812189.
(18) 3beta-Hydroxyergosta-7,24(24(1))-dien-4alpha-carboxylate <=> Episterone. 3beta-Hydroxyergosta-7,24(24(1))-dien-4alpha-carboxylate + NAD+ <=> Episterone + NADH + CO2 + H+ (R12375, EC 1.1.1.418). Catalysed by plant 3beta-hydroxysteroid-4alpha-carboxylate 3-dehydrogenase: 110812016, 110821405.
(19) Episterone <=> Episterol. Reaction R12400. No gene is listed for this step.
(20) Episterol <=> 5-Dehydroepisterol. Episterol + 2 Ferrocytochrome b5 + Oxygen + 2 H+ <=> 5-Dehydroepisterol + 2 Ferricytochrome b5 + 2 H2O (R07491, EC 1.14.19.20). Catalysed by Delta7-sterol 5-desaturase: 110807494.
